bin13.mdl (vicru93/Community-scale-metabolic-modelling-in-AD): Inositol phosphate metabolism
Organism: an organism or community that the file does not name
3 reactions and 3 genes.
The model file names no subsystems; reactions are grouped by the subsystem or pathway that their identifiers have in BiGG, VMH, KEGG or MetaCyc, so a group may be only a fragment of its pathway.

1. 1D-myo-Inositol 1-phosphate phosphohydrolase (rxn00881_c0), EC 3.1.3.25
   H2O + Inositol 1-phosphate -> Phosphate + L-Inositol  (cytosol)
   Genes: bin13.fa_assembly.RAST.CDS.122

2. myo-Inositol-1-phosphate synthase (rxn00609_c0)
   Inositol 1-phosphate <-> D-glucose-6-phosphate  (cytosol)
   Genes: bin13.fa_assembly.RAST.CDS.1465_mRNA and bin13.fa_assembly.RAST.CDS.1465

3. 1D-myo-Inositol 4-phosphate phosphohydrolase (rxn00882_c0), EC 3.1.3.25
   H2O + Inositol 4-phosphate -> Phosphate + L-Inositol  (cytosol)
   Genes: bin13.fa_assembly.RAST.CDS.122

Genes: bin13.fa_assembly.RAST.CDS.122, bin13.fa_assembly.RAST.CDS.1465_mRNA, bin13.fa_assembly.RAST.CDS.1465